Membrane Lipid Metabolism in an organism or community that the file does not name
Subsystem of iErom (maureencarey/paradigm), a genome-scale metabolic model of an organism or community that the file does not name. It holds 10 reactions.
The model file names no subsystems; reactions are grouped by the subsystem or pathway that their identifiers have in BiGG, VMH, KEGG or MetaCyc, so a group may be only a fragment of its pathway.

1. Acetyl-CoA acyltransferase (hexadecanoyl-CoA), (r) (ACACT8r)
   3-Oxooctadecanoyl-CoA + CoA -> Acetyl-CoA + Palmitoyl-CoA (n-C16:0CoA)  (cytoplasm)
   Rhea 35281, 35280; MetaNetX MNXR95204

2. Acetyl-CoA C-acyltransferase (butanoyl-CoA) (r) (ACACT2r), EC 2.3.1.16, 2.3.1.9
   Acetyl-CoA + Butanoyl-CoA -> 3-Oxohexanoyl-CoA + CoA  (cytoplasm)
   Rhea 31111, 31113; KEGG R01177; MetaNetX MNXR95196

3. Acetyl-CoA C-acyltransferase (hexanoyl-CoA) (r) (ACACT3r), EC 2.3.1.9
   Acetyl-CoA + Hexanoyl-CoA (n-C6:0CoA) -> 3-Oxooctanoyl-CoA + CoA  (cytoplasm)
   MetaNetX MNXR95197

4. Acetyl-CoA C-acyltransferase (3-oxovaleryl-CoA) (VCACT)
   Acetyl-CoA + Propanoyl-CoA -> 3-Ocopentanoyl-CoA + CoA  (cytoplasm)
   MetaNetX MNXR105195

5. Acetyl-CoA C-acetyltransferase (ACACT1r), EC 2.3.1.9
   2 Acetyl-CoA -> Acetoacetyl-CoA + CoA  (cytoplasm)
   Rhea 21036, 21037; KEGG R00238; MetaNetX MNXR95194

6. 3-ketoacyl-CoA thiolase (KAT1), EC 2.3.1.9
   Acetoacetyl-CoA + CoA -> 2 Acetyl-CoA  (cytoplasm)
   Rhea 21036, 21037; KEGG R00238; MetaNetX MNXR95194

7. Acetyl-CoA C-acyltransferase (octanoyl-CoA) (r) (ACACT4r), EC 2.3.1.16, 2.3.1.9
   Acetyl-CoA + Octanoyl-CoA (n-C8:0CoA) -> 3-Oxodecanoyl-CoA + CoA  (cytoplasm)
   Rhea 31088, 31089; KEGG R03778; MetaNetX MNXR95198

8. Acetyl-CoA C-acyltransferase (decanoyl-CoA) (r) (ACACT5r), EC 2.3.1.9
   Acetyl-CoA + Decanoyl-CoA (n-C10:0CoA) -> 3-Oxododecanoyl-CoA + CoA  (cytoplasm)
   MetaNetX MNXR95199

9. Acetyl-CoA C-acyltransferase (dodecanoyl-CoA) (r) (ACACT6r), EC 2.3.1.16, 2.3.1.9
   Acetyl-CoA + Dodecanoyl-CoA (n-C12:0CoA) -> 3-Oxotetradecanoyl-CoA + CoA  (cytoplasm)
   Rhea 31092, 31094; KEGG R03858; MetaNetX MNXR95201

10. Acetyl-CoA C-acyltransferase (tetradecanoyl-CoA) (r) (ACACT7r), EC 2.3.1.16, 2.3.1.155, 2.3.1.9
   Acetyl-CoA + Tetradecanoyl-CoA (n-C14:0CoA) -> 3-Oxohexadecanoyl-CoA + CoA  (cytoplasm)
   Rhea 18163, 18161; KEGG R03991; MetaNetX MNXR95203